Phenylalanine metabolism in Escherichia coli 180050
Subsystem of AGORA2 Escherichia coli 180050, a genome-scale metabolic model of Escherichia coli 180050, version 2.01. It holds 35 reactions and 39 genes.

1. 3-hydroxycinnamate hydroxylase, EC 1.14.13.-
   3-hydroxycinnamic acid + H+ + NADH + O2 → 2,3-dihydroxicinnamic acid + H2O + NAD+  (cytosol)
   Genes: EC180050_RS02370
   MetaNetX MNXR156

2. 2,3-dihydroxycinnamate 1,2-dioxygenase, EC 1.13.11.16
   2,3-dihydroxicinnamic acid + O2 → H+ + 2-hydroxy-6-ketononatrienedioate  (cytosol)
   Genes: EC180050_RS02375
   MetaNetX MNXR1547

3. 2-hydroxy-6-ketononotrienedioate hydrolase, EC 3.7.1.14
   H2O + 2-hydroxy-6-ketononatrienedioate → Fumarate + H+ + 2-Oxopent-4-enoate  (cytosol)
   Genes: EC180050_RS02380
   MetaNetX MNXR79300

4. 2-oxopent-4-enoate hydratase, EC 4.2.1.80
   H2O + 2-Oxopent-4-enoate → 4-Hydroxy-2-oxopentanoate  (cytosol)
   Genes: EC180050_RS02385 or WP_000160734.1
   MetaNetX MNXR69594

5. 4-hydroxy-2-oxopentanoate aldolase, EC 4.1.3.39
   4-Hydroxy-2-oxopentanoate → Acetaldehyde + Pyruvate  (cytosol)
   Genes: (EC180050_RS02395 or WP_001013499.1) or (EC180050_RS02395 or WP_001013499.1)
   MetaNetX MNXR2997

6. 3-(3-hydroxy-phenyl)propionate hydroxylase, EC 1.14.13.-
   3-(3-hydroxy-phenyl)propionate + H+ + NADH + O2 → 3-(2,3-Dihydroxyphenyl)propanoate + H2O + NAD+  (cytosol)
   Genes: EC180050_RS02370
   MetaNetX MNXR162

7. 2,3-dihydroxypheylpropionate 1,2-dioxygenase, EC 1.13.11.16
   3-(2,3-Dihydroxyphenyl)propanoate + O2 → H+ + 2-Hydroxy-6-oxonona-2,4-diene-1,9-dioate  (cytosol)
   Genes: EC180050_RS02375
   MetaNetX MNXR75896

8. 2-hydroxy-6-ketonona-2,4-dienedioic acid hydrolase, EC 3.7.1.-
   H2O + 2-Hydroxy-6-oxonona-2,4-diene-1,9-dioate → H+ + 2-Oxopent-4-enoate + Succinate  (cytosol)
   Genes: EC180050_RS02380
   MetaNetX MNXR71753

9. Cinnamate dioxygenase, EC 1.14.12.19, 1.14.12.-
   trans-Cinnamate + H+ + NADH + O2 → cis-3-(3-carboxyethenyl)-3,5-cyclohexadiene-1,2-diol + NAD+  (cytosol)
   Genes: EC180050_RS14470 or EC180050_RS14475
   MetaNetX MNXR1169

10. 2,3-dihydroxycinnamate dehydrogenase, EC 1.3.1.87
   cis-3-(3-carboxyethenyl)-3,5-cyclohexadiene-1,2-diol + NAD+ → 2,3-dihydroxicinnamic acid + H+ + NADH  (cytosol)
   Genes: EC180050_RS14485
   MetaNetX MNXR1546

11. 3-deoxy-D-arabino-heptulosonate 7-phosphate synthetase, EC 4.1.2.15
   D-Erythrose 4-phosphate + H2O + Phosphoenolpyruvate → 2-Dehydro-3-deoxy-D-arabino-heptonate 7-phosphate + phosphate  (cytosol)
   Genes: unknown genes and (EC180050_RS04345 or EC180050_RS10010 or EC180050_RS14825)
   MetaNetX MNXR1486

12. 3-dehydroquinate synthase, EC 4.2.3.4
   2-Dehydro-3-deoxy-D-arabino-heptonate 7-phosphate → 3-Dehydroquinate + phosphate  (cytosol)
   Genes: EC180050_RS19175 or WP_000439848.1
   MetaNetX MNXR1594

13. 3-dehydroquinate dehydratase, irreversible, EC 4.2.1.10
   3-Dehydroquinate → 3-Dehydroshikimate + H2O  (cytosol)
   Genes: EC180050_RS09970
   MetaNetX MNXR55233

14. shikimate dehydrogenase, EC 1.1.1.25
   3-Dehydroshikimate + H+ + NADPH ⇌ NADP+ + Shikimate  (cytosol)
   Genes: EC180050_RS18625 or EC180050_RS09965 or WP_000451243.1 or WP_000383469.1
   MetaNetX MNXR55917

15. shikimate:NAD+ 3-oxidoreductase
   NAD+ + Shikimate ⇌ 3-Dehydroshikimate + H+ + NADH  (cytosol)
   Genes: WP_000383469.1

16. shikimate kinase, EC 2.7.1.71
   ATP + Shikimate → ADP + H+ + Shikimate 5-phosphate  (cytosol)
   Genes: 1116103.3.3784_1.peg
   MetaNetX MNXR4842

17. 3-phosphoshikimate 1-carboxyvinyltransferase, EC 2.5.1.19
   Phosphoenolpyruvate + Shikimate 5-phosphate ⇌ 5-O-(1-Carboxyvinyl)-3-phosphoshikimate + phosphate  (cytosol)
   Genes: 1116103.3.1096_6.peg
   MetaNetX MNXR4464

18. chorismate synthase, EC 4.2.3.5
   5-O-(1-Carboxyvinyl)-3-phosphoshikimate → chorismate + phosphate  (cytosol)
   Genes: 1116103.3.2664.peg
   MetaNetX MNXR1160

19. chorismate mutase, EC 5.4.99.5
   chorismate → Prephenate  (cytosol)
   Genes: 1116103.3.2913_10_13.peg or 1116103.3.2914_10_23.peg or 1116103.3.579_10.peg
   MetaNetX MNXR1159

20. L-arogenate aminotransferase
   L-Arogenate + 2-Oxoglutarate ⇌ L-glutamate + Prephenate  (cytosol)
   Genes: EC180050_RS17580 or WP_001301395.1

21. 3,4-Dihydroxy-L-phenylalanine:2-oxoglutarate aminotransferase
   2 L-dopa + 2 2-Oxoglutarate ⇌ 2 3-(4-hydroxyphenyl)pyruvate + 2 L-glutamate + O2  (cytosol)
   Genes: WP_001741472.1

22. Phenylalanine Transaminase, EC 2.6.1.1, 2.6.1.42, 2.6.1.5, 2.6.1.57, 2.6.1.58, 2.6.1.9
   2-Oxoglutarate + L-phenylalanine ⇌ L-glutamate + keto-phenylpyruvate  (cytosol)
   Genes: 1116103.3.1116_21.peg or 1116103.3.2349_20.peg or 1116103.3.4489_16.peg
   Rhea 25155; KEGG R00694; MetaNetX MNXR102631

23. Phenylpyruvate:Oxygen Oxidoreductase (Hydroxylating, Decarboxylating), EC 1.13.11.27
   O2 + keto-phenylpyruvate → 2-Hydroxyphenylacetate + CO2  (cytosol)
   Genes: EC180050_RS23550 or EC180050_RS23550
   Rhea 31110; KEGG R01372; MetaNetX MNXR103126

24. L-arogenate:2-oxoglutarate aminotransferase, EC 2.6.1.57
   L-Arogenate + Oxaloacetate ⇌ L-aspartate + Prephenate  (cytosol)
   Genes: 1116103.3.1116_21.peg or 1116103.3.2349_20.peg or 1116103.3.4489_16.peg
   MetaNetX MNXR8691

25. prephenate dehydratase, EC 4.2.1.51
   H+ + Prephenate → CO2 + H2O + keto-phenylpyruvate  (cytosol)
   Genes: 1116103.3.2913_10_13.peg
   MetaNetX MNXR4404

26. L-quinate:NADP+ 3-oxidoreductase
   NADP+ + Quinate ⇌ 3-Dehydroquinate + H+ + NADPH  (cytosol)
   Genes: WP_000383469.1

27. Quinate:NAD+ 5-oxidoreductase
   NAD+ + Quinate ⇌ 3-Dehydroquinate + H+ + NADH  (cytosol)
   Genes: WP_000383469.1

28. Melilotate 3-monooxygenase, EC 1.14.13.4
   H+ + Melilotate + NADH + O2 → 3-(2,3-Dihydroxyphenyl)propanoate + H2O + NAD+  (cytosol)
   Genes: EC180050_RS02370
   MetaNetX MNXR7422

29. L-Phenylalanine Carboxy-Lyase, EC 4.1.1.28, 4.1.1.53
   H+ + L-phenylalanine → CO2 + 2-phenylethanamine  (cytosol)
   Genes: WP_001005579.1 or EC180050_RS22215
   Rhea 19720; KEGG R00699; MetaNetX MNXR102650

30. Phenylpropanoate Dioxygenase, EC 1.14.12.19
   H+ + NADH + O2 + Phenylpropanoate → cis-3-(3-carboxyethyl)-3,5-cyclohexadiene-1,2-diol + NAD+  (cytosol)
   Genes: EC180050_RS14470 or EC180050_RS14475 or (EC180050_RS14480 and EC180050_RS14490)
   MetaNetX MNXR4410

31. 2,3-dihydroxyphenylpropionate dehydrogenase, EC 1.3.1.87
   cis-3-(3-carboxyethyl)-3,5-cyclohexadiene-1,2-diol + NAD+ → 3-(2,3-Dihydroxyphenyl)propanoate + H+ + NADH  (cytosol)
   Genes: EC180050_RS14485
   MetaNetX MNXR1582

32. Phenylacetaldehyde:NAD+ Oxidoreductase Phenylalanine Metabolism Styrene Degradation, EC 1.2.1.5
   H2O + NAD+ + phenylacetaldehyde → 2 H+ + NADH + phenylacetate  (cytosol)
   Genes: EC180050_RS14930
   MetaNetX MNXR652

33. Phenylacetate Coenzyme A Ligase, EC 6.2.1.30
   ATP + CoA + phenylacetate → AMP + phenylacetyl-CoA(4-) + Diphosphate  (cytosol)
   Genes: EC180050_RS14865
   Rhea 20959; KEGG R02539; MetaNetX MNXR102315

34. predicted multicomponent oxygenase/reductase subunit for phenylacetic acid degradation, EC 1.14.13.149
   H2O + O2 + phenylacetyl-CoA(4-) → cis-dihydrodiol derivative of phenylacetyl-CoA  (cytosol)

35. Beta-ketoadipyl-CoA thiolase, EC 2.3.1.16
   CoA + cis-dihydrodiol derivative of phenylacetyl-CoA + H2O → Acetyl-CoA + 3-hydroxyadipyl-CoA  (cytosol)